Cyanoamino acid metabolism - Brachybacterium sp. GU-2
KEGG pathway brac00460
Organism: Brachybacterium sp. GU-2 (Prokaryotes > Bacteria > Actinomycetota > Brachybacterium)
Derived from the reference map by orthology, which does not show that the pathway is active here.
Class: Metabolism > Metabolism of other amino acids

[Reactions]
Formamide => Ammonia. Formamide + H2O <=> Formate + Ammonia (R00524, EC 3.5.1.49). Catalysed by formamidase: RBL05_03550.
Dhurrin => (S)-4-Hydroxymandelonitrile. Dhurrin + H2O <=> (S)-4-Hydroxymandelonitrile + beta-D-Glucose (R10035, EC 3.2.1.21). Catalysed by beta-glucosidase: RBL05_09720.
Glycine <=> L-Serine. 5,10-Methylenetetrahydrofolate + Glycine + H2O <=> Tetrahydrofolate + L-Serine (R00945, EC 2.1.2.1). Catalysed by glycine hydroxymethyltransferase: glyA (RBL05_09410).
Prunasin => Mandelonitrile. Prunasin + H2O <=> Mandelonitrile + D-Glucose (R02558, EC 3.2.1.21). Catalysed by beta-glucosidase: RBL05_09720.
Amygdalin => Prunasin. Prunasin + D-Glucose <=> Amygdalin + H2O (R02985, EC 3.2.1.21). Catalysed by beta-glucosidase: RBL05_09720.
Lotaustralin => (2R)-2-Hydroxy-2-methylbutanenitrile. Lotaustralin + H2O <=> (2R)-2-Hydroxy-2-methylbutanenitrile + beta-D-Glucose (R10039, EC 3.2.1.21). Catalysed by beta-glucosidase: RBL05_09720.
Linamarin => Acetone cyanohydrin. Linamarin + H2O <=> Acetone cyanohydrin + beta-D-Glucose (R10040, EC 3.2.1.21). Catalysed by beta-glucosidase: RBL05_09720.
